One subsystem of filtered-Reactions.tbl (DriesClose/Validation-PaRMMoSaHN), a genome-scale metabolic model of an organism or community that the file does not name: 15 reactions and 9 genes.

1. cellobiose glucohydrolase, EC 3.2.1.21
   H2O + CELB => 2 beta-D-Glucose  (cytosol)
   Genes: EABAIN_01065 or EABAIN_02290 or EABAIN_02920 or EABAIN_04415 or EABAIN_07255 or EABAIN_07515 or EABAIN_07675 or EABAIN_09015 or EABAIN_12540

2. cellobiose glucohydrolase, EC 3.2.1.21
   H2O + CELB => 2 D-Glucose  (cytosol)
   Genes: EABAIN_01065 or EABAIN_02290 or EABAIN_02920 or EABAIN_04415 or EABAIN_07255 or EABAIN_07515 or EABAIN_07675 or EABAIN_09015 or EABAIN_12540

3. beta-glucosidase (methyl-alpha-D-glucoside), EC 3.2.1.21
   H2O + alpha-Methyl-D-glucoside <=> D-Glucose + Methanol  (cytosol)
   Genes: EABAIN_01065 or EABAIN_02290 or EABAIN_02920 or EABAIN_04415 or EABAIN_07255 or EABAIN_07515 or EABAIN_07675 or EABAIN_09015 or EABAIN_12540

4. beta-glucosidase, EC 3.2.1.21
   H2O + beta-Methylglucoside <=> D-Glucose + Methanol  (cytosol)
   Genes: EABAIN_01065 or EABAIN_02290 or EABAIN_02920 or EABAIN_04415 or EABAIN_07255 or EABAIN_07515 or EABAIN_07675 or EABAIN_09015 or EABAIN_12540

5. beta-D-Glucosyl-2-coumarinate glucohydrolase, EC 3.2.1.21
   H2O + beta-D-Glucosyl-2-coumarinate => D-Glucose + 2-Coumarinate  (cytosol)
   Genes: EABAIN_01065 or EABAIN_02290 or EABAIN_02920 or EABAIN_04415 or EABAIN_07255 or EABAIN_07515 or EABAIN_07675 or EABAIN_09015 or EABAIN_12540

6. D-Glucoside glucohydrolase, EC 3.2.1.21
   H2O + D-Glucoside => D-Glucose + ROH  (cytosol)
   Genes: EABAIN_01065 or EABAIN_02290 or EABAIN_02920 or EABAIN_04415 or EABAIN_07255 or EABAIN_07515 or EABAIN_07675 or EABAIN_09015 or EABAIN_12540

7. Cyanoglycoside glucohydrolase, EC 3.2.1.21
   H2O + Cyanoglycoside => D-Glucose + Cyanohydrin  (cytosol)
   Genes: EABAIN_01065 or EABAIN_02290 or EABAIN_02920 or EABAIN_04415 or EABAIN_07255 or EABAIN_07515 or EABAIN_07675 or EABAIN_09015 or EABAIN_12540

8. cellobiose glucohydrolase, EC 3.2.1.21
   H2O + beta-Cellobiose => 2 beta-D-Glucose  (cytosol)
   Genes: EABAIN_01065 or EABAIN_02290 or EABAIN_02920 or EABAIN_04415 or EABAIN_07255 or EABAIN_07515 or EABAIN_07675 or EABAIN_09015 or EABAIN_12540

9. cellobiose glucohydrolase, EC 3.2.1.21
   H2O + alpha-Cellobiose => 2 ALPHA-D-GLUCOSE  (cytosol)
   Genes: EABAIN_01065 or EABAIN_02290 or EABAIN_02920 or EABAIN_04415 or EABAIN_07255 or EABAIN_07515 or EABAIN_07675 or EABAIN_09015 or EABAIN_12540

10. Cyanoglycoside glucohydrolase, EC 3.2.1.21
   H2O + Cyanoglycoside => beta-D-Glucose + Cyanohydrin  (cytosol)
   Genes: EABAIN_01065 or EABAIN_02290 or EABAIN_02920 or EABAIN_04415 or EABAIN_07255 or EABAIN_07515 or EABAIN_07675 or EABAIN_09015 or EABAIN_12540

11. Cyanoglycoside glucohydrolase, EC 3.2.1.21
   H2O + Cyanoglycoside => Cyanohydrin + ALPHA-D-GLUCOSE  (cytosol)
   Genes: EABAIN_01065 or EABAIN_02290 or EABAIN_02920 or EABAIN_04415 or EABAIN_07255 or EABAIN_07515 or EABAIN_07675 or EABAIN_09015 or EABAIN_12540

12. beta-D-Glucosyl-2-coumarinate glucohydrolase, EC 3.2.1.21
   H2O + beta-D-Glucosyl-2-coumarinate => beta-D-Glucose + 2-Coumarinate  (cytosol)
   Genes: EABAIN_01065 or EABAIN_02290 or EABAIN_02920 or EABAIN_04415 or EABAIN_07255 or EABAIN_07515 or EABAIN_07675 or EABAIN_09015 or EABAIN_12540

13. beta-D-Glucosyl-2-coumarinate glucohydrolase, EC 3.2.1.21
   H2O + beta-D-Glucosyl-2-coumarinate => 2-Coumarinate + ALPHA-D-GLUCOSE  (cytosol)
   Genes: EABAIN_01065 or EABAIN_02290 or EABAIN_02920 or EABAIN_04415 or EABAIN_07255 or EABAIN_07515 or EABAIN_07675 or EABAIN_09015 or EABAIN_12540

14. 1,4-beta-D-Glucan glucohydrolase, EC 3.2.1.21
   H2O + Cellulose => beta-D-Glucose  (cytosol)
   Genes: EABAIN_01065 or EABAIN_02290 or EABAIN_02920 or EABAIN_04415 or EABAIN_07255 or EABAIN_07515 or EABAIN_07675 or EABAIN_09015 or EABAIN_12540

15. Extracellular cellulose degradation, EC 3.2.1.21
   499 H2O + Cellulose-e0 => 500 D-Glucose  (extracellular space)
   Genes: EABAIN_01065 or EABAIN_02290 or EABAIN_02920 or EABAIN_04415 or EABAIN_07255 or EABAIN_07515 or EABAIN_07675 or EABAIN_09015 or EABAIN_12540

Genes: EABAIN_01065, EABAIN_02290, EABAIN_02920, EABAIN_04415, EABAIN_07255, EABAIN_07515, EABAIN_07675, EABAIN_09015, EABAIN_12540

Subsystem: coumarin biosynthesis (via 2-coumarate)